Arginine and proline metabolism in Desulfovibrio sp. An276 (metagenomic species pangenome msp_1639)
Subsystem of Gut microbiome atlas model msp_1639, a genome-scale metabolic model of Desulfovibrio sp. An276 (metagenomic species pangenome msp_1639). It holds 19 reactions.
The model file names no subsystems; reactions are grouped by the subsystem or pathway that their identifiers have in BiGG, VMH, KEGG or MetaCyc, so a group may be only a fragment of its pathway.

- H2O + L-Arginine => Ornithine + Urea in the cytosol. L-Arginine amidinohydrolase (EC 3.5.3.1), no gene assigned.
- Ornithine + Carbamoylphosphate => Phosphate + 2 H+ + Citrulline in the cytosol. Carbamoyl-phosphate:L-ornithine carbamoyltransferase (EC 2.1.3.3), no gene assigned.
- L-Glutamate + N-Acetylornithine <=> Ornithine + N-Acetyl-L-glutamate in the cytosol. N2-Acetyl-L-ornithine:L-glutamate N-acetyltransferase (EC 2.3.1.35), no gene assigned.
- ATP + H+ + N-Acetyl-L-glutamate <=> ADP + n-acetylglutamyl-phosphate in the cytosol. ATP:N-acetyl-L-glutamate 5-phosphotransferase (EC 2.7.2.8), no gene assigned.
- NADP + Phosphate + 2-Acetamido-5-oxopentanoate <=> NADPH + n-acetylglutamyl-phosphate in the cytosol. N-Acetyl-L-glutamate-5-semialdehyde:NADP+ 5-oxidoreductase (EC 1.2.1.38), no gene assigned.
- L-Arginine + H+ => CO2 + Agmatine in the cytosol. L-Arginine carboxy-lyase (EC 4.1.1.19), no gene assigned.
- H2O + Agmatine => Urea + Putrescine in the cytosol. Agmatine amidinohydrolase (EC 3.5.3.11), no gene assigned.
- H2O + 2 H+ + N-Carbamoylputrescine => CO2 + NH3 + Putrescine in the cytosol. N-Carbamoylputrescine amidohydrolase (EC 3.5.1.53), no gene assigned.
- NAD + L-Proline <=> NADH + H+ + 1-Pyrroline-5-carboxylate in the cytosol. L-Proline:NAD+ 5-oxidoreductase (EC 1.5.1.2), no gene assigned.
- NADP + L-Proline <=> NADPH + H+ + 1-Pyrroline-5-carboxylate in the cytosol. L-Proline:NADP+ 5-oxidoreductase (EC 1.5.1.2), no gene assigned.
- H2O + Creatinine => Creatine in the cytosol. Creatinine amidohydrolase (EC 3.5.2.10), no gene assigned.
- 2-Oxoglutarate + N-Acetylornithine <=> L-Glutamate + 2-Acetamido-5-oxopentanoate in the cytosol. N2-Acetyl-L-ornithine:2-oxoglutarate aminotransferase (EC 2.6.1.11), no gene assigned.
- ATP + L-Glutamate + H+ <=> ADP + L-Glutamyl 5-phosphate in the cytosol. ATP:L-glutamate 5-phosphotransferase (EC 2.7.2.11), no gene assigned.
- NADP + Phosphate + L-Glutamate5-semialdehyde <=> NADPH + L-Glutamyl 5-phosphate in the cytosol. L-Glutamate-5-semialdehyde:NADP+ 5-oxidoreductase (phosphorylationg) (EC 1.2.1.41), no gene assigned.
- Acetyl-CoA + L-Glutamate => CoA + H+ + N-Acetyl-L-glutamate in the cytosol. Acetyl-CoA:L-glutamate N-acetyltransferase (EC 2.3.1.1), no gene assigned.
- H2O + 4-Guanidinobutanamide => NH3 + 4-Guanidinobutanoate in the cytosol. 4-Guanidinobutanamide amidohydrolase (EC 3.5.1.4), no gene assigned.
- 2 H2O + ATP + N-Methylhydantoin => ADP + Phosphate + 2 H+ + N-Carbamoylsarcosine in the cytosol. N-Methylimidazolidine-2,4-dione amidohydrolase (ATP-hydrolysing) (EC 3.5.2.14), no gene assigned.
- NAD + trans-4-Hydroxy-L-proline <=> NADH + H+ + 3-Hydroxy-L-1-pyrroline-5-carboxylate in the cytosol. trans-4-Hydroxy-L-proline:NAD+ 5-oxidoreductase (EC 1.5.1.2, 1.5.1.12), no gene assigned.
- NADP + trans-4-Hydroxy-L-proline <=> NADPH + H+ + 3-Hydroxy-L-1-pyrroline-5-carboxylate in the cytosol. trans-4-Hydroxy-L-proline:NADP+ 5-oxidoreductase (EC 1.5.1.2, 1.5.1.12), no gene assigned.